One subsystem of bin_022 (David-Lee86/min-com-choc), a genome-scale metabolic model of an organism or community that the file does not name: 3 reactions and 7 genes.

1. ATP:sulfate adenylyltransferase
   H+ + sulfate + ATP -> adenosine 5'-phosphosulfate + diphosphate  (cytosol)
   Genes: (bin_022_contig53_64974_65768_+) or (bin_022_contig53_66681_67652_+) or (bin_022_contig53_65765_66718_+) or (bin_022_contig112_2_583_+)

2. AMP,sulfite:thioredoxin-disulfide oxidoreductase (adenosine-5'-phosphosulfate-forming)
   adenosine 5'-phosphosulfate + a reduced thioredoxin -> sulfite + AMP + an oxidized thioredoxin + 2 H+  (cytosol)
   Genes: (bin_022_contig53_64153_64569_+) or (bin_022_contig53_64499_64894_+)

3. hydrogen-sulfide:NADP+ oxidoreductase
   sulfite + 3 NADPH + 5 H+ -> hydrogen sulfide + 3 NADP+ + 3 H2O  (cytosol)
   Genes: bin_022_contig34_5385_6059_+

Genes: bin_022_contig34_5385_6059_+, bin_022_contig53_64153_64569_+, bin_022_contig53_64499_64894_+, bin_022_contig53_64974_65768_+, bin_022_contig53_66681_67652_+, bin_022_contig53_65765_66718_+, bin_022_contig112_2_583_+

Subsystem: assimilatory sulfate reduction III